One subsystem of KBase model GCF_000184685.1, a genome-scale metabolic model of Intrasporangium calvum DSM 43043: 7 reactions and 6 genes.
The model file names no subsystems; reactions are grouped by the subsystem or pathway that their identifiers have in BiGG, VMH, KEGG or MetaCyc, so a group may be only a fragment of its pathway.

1. 2-Methyl-3-oxopropanoate:NAD+ oxidoreductase (CoA-propanoylating), EC 1.2.1.27
   NAD + CoA + 3-Oxo-2-methylpropanoate <-> NADH + CO2 + Propionyl-CoA  (cytosol)
   Genes: INTCA_RS08910
   KEGG R00922

2. propanoyl-CoA:phosphate propanoyltransferase, EC 2.3.1.-, 2.3.1.222, 2.3.1.8
   Phosphate + Propionyl-CoA <-> CoA + Propionyl phosphate  (cytosol)
   Genes: INTCA_RS03560
   KEGG R00921

3. ATP:propanoate phosphotransferase, EC 2.7.2.1, 2.7.2.15
   ATP + Propionate <-> ADP + Propionyl phosphate  (cytosol)
   Genes: INTCA_RS03555
   KEGG R01353

4. Propanoate:CoA ligase (ADP-forming), EC 6.2.1.13
   ATP + CoA + Propionate <-> ADP + Phosphate + Propionyl-CoA  (cytosol)
   Genes: INTCA_RS11470 and INTCA_RS01875 and INTCA_RS02610
   KEGG R00920

5. ATP:propanoate adenylyltransferase, EC 6.2.1.1, 6.2.1.17
   PPi + Propionyladenylate -> ATP + Propionate  (cytosol)
   Genes: INTCA_RS11470 and INTCA_RS01875 and INTCA_RS02610
   KEGG R01354

6. Propionyladenylate:CoA propionyltransferase, EC 6.2.1.1, 6.2.1.17
   CoA + Propionyladenylate -> AMP + H+ + Propionyl-CoA  (cytosol)
   Genes: INTCA_RS11470 and INTCA_RS01875 and INTCA_RS02610
   KEGG R00926

7. propanoyl-CoA:formate C-propanoyltransferase, EC 2.3.1.-, 2.3.1.54
   CoA + 2-Oxobutyrate -> Formate + Propionyl-CoA  (cytosol)
   KEGG R06987

Genes: INTCA_RS08910, INTCA_RS03560, INTCA_RS11470, INTCA_RS01875, INTCA_RS02610, INTCA_RS03555

Subsystem: Propanoate metabolism